Pathway: Glycerophospholipid metabolism - Brachybacterium sp. NBEC-018
KEGG pathway brha00564
Organism: Brachybacterium sp. NBEC-018 (Prokaryotes > Bacteria > Actinomycetota > Brachybacterium)
Projected from a reference pathway through KEGG orthologs, so not all of it need apply to this organism.
Only part of this genome's gene assignments is listed here.
Class: Metabolism > Lipid metabolism

Reactions:
sn-Glycero-3-phosphocholine => sn-Glycerol 3-phosphate + Choline. sn-Glycero-3-phosphocholine + H2O <=> Choline + sn-Glycerol 3-phosphate (R01030, EC 3.1.4.46). Catalysed by glycerophosphoryl diester phosphodiesterase: NLU66_11925.
sn-Glycero-3-phosphoethanolamine => Ethanolamine + sn-Glycerol 3-phosphate. sn-Glycero-3-phosphoethanolamine + H2O <=> Ethanolamine + sn-Glycerol 3-phosphate (R01470, EC 3.1.4.46). Catalysed by glycerophosphoryl diester phosphodiesterase: NLU66_11925.
CDP-diacylglycerol => Phosphatidylglycerophosphate. CDP-diacylglycerol + sn-Glycerol 3-phosphate <=> CMP + Phosphatidylglycerophosphate (R01801, EC 2.7.8.5). Catalysed by CDP-diacylglycerol---glycerol-3-phosphate 3-phosphatidyltransferase: pgsA (NLU66_14825).
CDP-diacylglycerol + Phosphatidylglycerol => Cardiolipin. Phosphatidylglycerol + CDP-diacylglycerol <=> Cardiolipin + CMP (R02030, EC 2.7.8.41). Catalysed by cardiolipin synthase (CMP-forming): NLU66_14530.
Phosphatidylglycerol => Cardiolipin. 2 Phosphatidylglycerol <=> Cardiolipin + Glycerol (R07390, EC 2.7.8.-). Catalysed by cardiolipin synthase A/B: cls (NLU66_16145).
